m9-EX_glc_e:3.72-EX_fru_e:0.66Context_Model (extrevaro/e-merlin): Butanoate metabolism
Organism: Pseudomonas putida KT2440
3 reactions and 3 genes.
The model file names no subsystems; reactions are grouped by the subsystem or pathway that their identifiers have in BiGG, VMH, KEGG or MetaCyc, so a group may be only a fragment of its pathway.

reaction | equation | compartment | EC | gene rule | PMID
HCO3E: HCO3 equilibration reaction | CO2 + H2O <-> H+ + Bicarbonate | cytosol | 4.2.1.1 | PP_0100 | -
BDH: 3-HYDROXYBUTYRATE-DEHYDROGENASE-RXN | (R)-3-Hydroxybutanoate + NAD+ <-> Acetoacetate + H+ + NADH | cytosol | 1.1.1.30 | PP_3073 | -
BTDD_RR: R R  butanediol dehydrogenase | R R 2 3 Butanediol C4H10O2 + NAD+ <-> R Acetoin C4H8O2 + H+ + NADH | cytosol | 1.1.1.4 | PP_0552 | -

Genes: PP_0100, PP_3073, PP_0552